mko_add_c0_from_modelseed (xinlia/BuildGEM), a genome-scale metabolic model of Methylomonas koyamae: subsystems with one or two reactions
The model file names no subsystems; reactions are grouped by the subsystem or pathway that their identifiers have in BiGG, VMH, KEGG or MetaCyc, so a group may be only a fragment of its pathway.

- NAD + 6-Phospho-D-gluconate -> NADH + CO2 + D-Ribulose5-phosphate in the cytosol. rxn11040 (EC 1.1.1.343, 1.1.1.44), no gene assigned.
Subsystem: heterolactic fermentation

- UDP-glucose <-> UDP-galactose in the cytosol. UDPglucose 4-epimerase (EC 5.1.3.2), no gene assigned.
Subsystem: Galactose metabolism

- L-Gulonolactone + H2O <-> Gulonate + H+ in the cytosol. L-Gulono-1,4-lactone lactonohydrolase (EC 3.1.1.17, 3.1.1.25), no gene assigned.
Subsystem: Ascorbate and aldarate metabolism

- (R)-3-Hydroxyacyl-[acyl-carrier protein] + NADP <-> 3-Oxoacyl-[acyl-carrier protein] + NADPH + H+ in the cytosol. (3R)-3-Hydroxyacyl-[acyl-carrier-protein]:NADP+ oxidoreductase (EC 1.1.1.100), no gene assigned.
- (R)-3-Hydroxyacyl-[acyl-carrier protein] <-> H2O + trans-2,3-Dehydroacyl-[acyl-carrier protein] in the cytosol. 3-Hydroxyacyl-[acyl-carrier protein] dehydratase (EC 4.2.1.-), no gene assigned.
Subsystem: fatty acid elongation -- saturated

- Higher fatty acid + ATP + ACP <-> PPi + AMP + H+ + Acyl-[acyl-carrier protein] in the cytosol. Long-chain-fatty-acid:[acyl-carrier-protein] ligase (AMP-forming) (EC 6.2.1.20), no gene assigned.
- 1-Alcohol + NAD <-> RCHO + NADH + H+ in the cytosol. primary_alcohol:NAD+ oxidoreductase (EC 1.1.1.1, 1.1.1.71), no gene assigned.
Subsystem: Fatty Acid Degradation

- delta-Tocotrienol + S-Adenosyl-L-methionine -> beta-Tocotrienol + S-Adenosyl-homocysteine + H+ in the cytosol. S-adenosyl-L-methionine:delta-tocotrienol 5-O-methyltransferase (EC 2.1.1.95), no gene assigned.
- gamma-Tocotrienol + S-Adenosyl-L-methionine -> alpha-Tocotrienol + S-Adenosyl-homocysteine + H+ in the cytosol. S-adenosyl-L-methionine:gamma-tocotrienol 5-O-methyltransferase, no gene assigned.
Subsystem: vitamin E biosynthesis (tocotrienols)

- Formate + ATP + GAR -> ADP + Phosphate + H+ + N-Formyl-GAR in the cytosol. glycinamide ribonucleotide transformylase (EC 2.1.2.-), no gene assigned.
Subsystem: superpathway of purine nucleotides de novo biosynthesis II

- H2O + H+ + 5-Methylthioadenosine -> 5'-Deoxy-5'-methylthioinosine + NH3 in the cytosol. S-methyl-5'-thioadenosine amidohydrolase (EC 3.5.4.31), no gene assigned.
- Phosphate + 5'-Deoxy-5'-methylthioinosine -> HYXN + methylthioribose-1-phosphate in the cytosol. S-methyl-5'-thioinosine:phosphate S-methyl-5-thio-alpha-D-ribosyl-transferase (EC 2.4.2.44), no gene assigned.
Subsystem: S-methyl-5'-thioadenosine degradation III

- Penam + H2O -> Carboxylic acid + 6-Aminopenicillanate in the cytosol. Penicillin amidohydrolase (EC 3.5.1.11), no gene assigned.
- Cephalosporin C + H2O -> Deacetylcephalosporin C + Acetate + H+ in the cytosol. Cephalosporin-C acetylhdrolase (EC 3.1.1.41), no gene assigned.
Subsystem: Penicillin and cephalosporin biosynthesis

- 4-Fluoromuconolactone + H2O -> F- + 2 H+ + Maleylacetate in the cytosol. 4-fluoromuconolactone lactonohydrolase (EC 3.1.1.45), no gene assigned.
- 5-Fluoromuconolactone + H2O -> 2 H+ + F- + Maleylacetate in the cytosol. 5-fluoromuconolactone lactonohydrolase (EC 3.1.1.45), no gene assigned.
Subsystem: Fluorobenzoate degradation

- trans-2,3-dihydro-3-hydroxyanthranilic acid -> (1R,6S)-6-amino-5-oxocyclohex-2-ene-1-carboxylate in the cytosol. (5S,6S)-6-amino-5-hydroxycyclohexane-1,3-diene-1-carboxyate isomerase (EC 5.3.3.17), no gene assigned.
Subsystem: phenazine-1-carboxylate biosynthesis

- L-Aspartate + H+ -> CO2 + beta-Alanine in the cytosol. L-aspartate 1-carboxy-lyase (beta-alanine-forming) (EC 4.1.1.11, 4.1.1.15), no gene assigned.
- beta-Alanine + Pantoate + ATP -> PAN + PPi + AMP + 2 H+ in the cytosol. (R)-Pantoate:beta-alanine ligase (AMP-forming) (EC 6.3.2.1), no gene assigned.
Subsystem: beta-Alanine metabolism

- Phosphate + Acetyl-CoA <-> CoA + Acetylphosphate in the cytosol. acetyl-CoA:phosphate acetyltransferase (EC 2.3.1.8), no gene assigned.
- ATP + Acetate <-> ADP + Acetylphosphate in the cytosol. ATP:acetate phosphotransferase (EC 2.7.2.1, 2.7.2.15), no gene assigned.
Subsystem: Taurine and hypotaurine metabolism

- D-Arginine + 2-Oxo acid <-> 2-Oxo-5-guanidinopentanoate + D-Amino acid in the cytosol. D-Arginine:2-oxoglutarate aminotransferase (EC 2.6.1.21), no gene assigned.
- D-Ornithine + 2-Oxo acid <-> 2-Oxo-5-aminovalerate + D-Amino acid in the cytosol. D-Ornithine:2-oxoglutarate aminotransferase (EC 2.6.1.21), no gene assigned.
Subsystem: D-Arginine and D-ornithine metabolism

- D-Arabinose5-phosphate -> D-Ribulose5-phosphate in the cytosol. D-arabinose-5-phosphate aldose-ketose-isomerase (EC 5.3.1.13), no gene assigned.
Subsystem: superpathway of (Kdo)2-lipid A biosynthesis

- Glycerone + Phosphoenolpyruvate -> Pyruvate + Glycerone-phosphate in the cytosol. Phosphoenolpyruvate:glycerone phosphotransferase (EC 2.7.1.121), no gene assigned.
Subsystem: glycerol degradation V

- 3-Chloro-2-methyldienelactone + H2O -> 3-Chloro-2-methylmaleylacetate + H+ in the cytosol. dienelactone hydrolase (EC 3.1.1.45), no gene assigned.
- 2-Chloro-5-methyl-cis-dienelactone + H2O -> 2-Chloro-5-methylmaleylacetate + H+ in the cytosol. dienelactone hydrolase (EC 3.1.1.45), no gene assigned.
Subsystem: Toluene degradation

- 1-Naphthalenemethanol + NAD -> 1-Naphthaldehyde + NADH + H+ in the cytosol. 1-hydroxymethylnaphthalene:NAD+ oxidoreductase (EC 1.1.1.1), no gene assigned.
- (2-Naphthyl)methanol + NAD -> 2-Naphthaldehyde + NADH + H+ in the cytosol. (2-naphthyl)methanol:NAD+ oxidoreductase (EC 1.1.1.1), no gene assigned.
Subsystem: Naphthalene degradation

- Glutaconyl-1-CoA + H+ -> Crotonyl-CoA + CO2 in the cytosol. Glutaconyl-1-CoA carboxy-lyase (EC 4.1.1.70, 7.2.4.e), no gene assigned.
Subsystem: Benzoate degradation

- Itaconate + ATP + CoA <-> Itaconyl-CoA + ADP + Phosphate in the cytosol. Itaconate:CoA ligase (ADP-forming) (EC 6.2.1.5), no gene assigned.
Subsystem: C5-Branched dibasic acid metabolism

- NADP + (2R)-2,3-dihydroxy-3-methylbutanoate -> NADPH + H+ + (2S)-2-hydroxy-2-methyl-3-oxobutanoate in the cytosol. (R)-2,3-Dihydroxy-3-methylbutanoate:NADP+ oxidoreductase (isomerizing) (EC 1.1.1.86), no gene assigned.
Subsystem: superpathway of branched chain amino acid biosynthesis

- ATP + Molybdopterin -> 5'-O-{[({[(5aR,8R,9aR)-2-amino-4-oxo-6-sulfanyl-7-sulfido-3,5,5a,8,9a,10-hexahydro-4H-pyrano[3,2-g]pteridin-8-yl]methoxy}phosphinato)oxy]phosphinato}adenosine + PPi in the cytosol. ATP:molybdopterin adenylyltransferase (EC 2.7.7.75), no gene assigned.
- Molybdate + H+ + 5'-O-{[({[(5aR,8R,9aR)-2-amino-4-oxo-6-sulfanyl-7-sulfido-3,5,5a,8,9a,10-hexahydro-4H-pyrano[3,2-g]pteridin-8-yl]methoxy}phosphinato)oxy]phosphinato}adenosine -> Mo-molybdopterin + H2O + AMP in the cytosol. adenylyl-molybdopterin:molybdate molybdate transferase (AMP-forming) (EC 2.10.1.1), no gene assigned.
Subsystem: molybdenum cofactor biosynthesis

- 2 Farnesyldiphosphate -> PPi + H+ + Presqualene diphosphate in the cytosol. Farnesyl-diphosphate:farnesyl-diphosphate farnesyltransferase (EC 2.5.1.-, 2.5.1.103, 2.5.1.21), no gene assigned.
Subsystem: Steroid biosynthesis

- Supraene -> Diploptene in the cytosol. squalene mutase (cyclizing) (EC 5.4.99.17), no gene assigned.
- H2O + Supraene -> 22-Hopanol in the cytosol. squalene mutase (cyclizing) (EC 4.2.1.129), no gene assigned.
Subsystem: Sesquiterpenoid and triterpenoid biosynthesis

- S-Sulfanylglutathione + H2O + O2 -> GSH + H+ + Sulfite in the cytosol. S-sulfanylglutathione:oxygen oxidoreductase (EC 1.13.11.18), no gene assigned.
Subsystem: sulfide oxidation III (persulfide dioxygenase)

- beta-D-Glucosyl-2-coumarinate + H2O -> 2-Coumarinate + D-Glucose in the cytosol. beta-D-Glucosyl-2-coumarinate glucohydrolase (EC 3.2.1.21), no gene assigned.
Subsystem: Phenylpropanoid biosynthesis